Tryptophan metabolism in Vibrio mimicus MB 451
Subsystem of AGORA2 Vibrio mimicus MB 451, a genome-scale metabolic model of Vibrio mimicus MB 451, version 2.01. It holds 14 reactions and 16 genes.

- 5-hydroxy-L-tryptophan + proton => Carbon dioxide + Serotonin in the cytosol. 5-Hydroxy-L-Tryptophan Decarboxy-Lyase (EC 4.1.1.28), encoded by g.2920.peg.454. MetaNetX MNXR95078.
- 5-hydroxykynurenine + proton => 5-Hydroxykynurenamine + Carbon dioxide in the cytosol. 5-Hydroxykynurenamine Decarboxy-Lyase (EC 4.1.1.28), encoded by g.2920.peg.454. MetaNetX MNXR279.
- 2 Acetyl-CoA <=> Acetoacetyl-CoA + Coenzyme A in the cytosol. Acetyl Coenzyme A C-Acetyltransferase (EC 2.3.1.9), encoded by (g.2920.peg.346 or g.2920.peg.2773 or g.2920.peg.1624) or (g.2920.peg.1624 or g.2920.peg.2773). Rhea 21039; KEGG R00238; MetaNetX MNXR95194.
- chorismate + L-glutamine => anthranilate + L-glutamate + proton + Pyruvate in the cytosol. anthranilate synthase (EC 4.1.3.27), encoded by 675806.3.1507_1.peg or 675806.3.1508_2.peg. MetaNetX MNXR32743.
- anthranilate + 5-Phospho-alpha-D-ribose 1-diphosphate => Diphosphate + N-(5-Phospho-D-ribosyl)anthranilate in the cytosol. anthranilate phosphoribosyltransferase (EC 2.4.2.18), encoded by 675806.3.1509_5.peg. MetaNetX MNXR68365.
- N-(5-Phospho-D-ribosyl)anthranilate <=> 1-(2-Carboxyphenylamino)-1-deoxy-D-ribulose 5-phosphate in the cytosol. phosphoribosylanthranilate isomerase (EC 5.3.1.24), encoded by 675806.3.1510_9_6.peg. MetaNetX MNXR4422.
- 1-(2-Carboxyphenylamino)-1-deoxy-D-ribulose 5-phosphate + proton => C-(3-Indolyl)-glycerol 3-phosphate + Carbon dioxide + Water in the cytosol. indole-3-glycerol-phosphate synthase (EC 4.1.1.48), encoded by 675806.3.1510_9_6.peg. MetaNetX MNXR3091.
- C-(3-Indolyl)-glycerol 3-phosphate + L-serine => Glyceraldehyde 3-phosphate + Water + L-tryptophan in the cytosol. tryptophan synthase (indoleglycerol phosphate) (EC 4.2.1.20), encoded by 675806.3.1511_11.peg or 675806.3.1512_10.peg. MetaNetX MNXR7565.
- proton + L-tryptophan => Carbon dioxide + Tryptamine in the cytosol. L-Tryptophan Decarboxy-Lyase (EC 4.1.1.28), encoded by g.2920.peg.454. Rhea 30342; KEGG R00685; MetaNetX MNXR101250.
- Water + L-tryptophan => Indole + Ammonium + Pyruvate in the cytosol. Tryptophanase (L-tryptophan) irreversible, encoded by g.2920.peg.1645.
- Indole + L-serine => Water + L-tryptophan in the cytosol. tryptophan synthase (indole) (EC 4.2.1.122, 4.2.1.20), encoded by 675806.3.peg.1511 or 675806.3.peg.1512.
- 2-Oxoglutarate + L-tryptophan <=> L-glutamate + Indolepyruvate in the cytosol. tryptophan transaminase (EC 2.6.1.27), encoded by 675806.3.peg.1547.
- C-(3-Indolyl)-glycerol 3-phosphate => Glyceraldehyde 3-phosphate + Indole in the cytosol. tryptophan synthase (indoleglycerol phosphate) (EC 4.1.2.8, 4.2.1.20), encoded by 675806.3.peg.1511 or 675806.3.peg.1512.
- chorismate + Ammonium => anthranilate + Water + proton + Pyruvate in the cytosol. anthranilate synthase 2 (EC 4.1.3.27), encoded by 675806.3.peg.1507 or 675806.3.peg.1508. MetaNetX MNXR81688.

Genes: g.2920.peg.454, g.2920.peg.346, g.2920.peg.2773, g.2920.peg.1624, 675806.3.1509_5.peg, 675806.3.1507_1.peg, 675806.3.1508_2.peg, 675806.3.peg.1507, 675806.3.peg.1508, 675806.3.1510_9_6.peg, g.2920.peg.1645, 675806.3.1511_11.peg, 675806.3.1512_10.peg, 675806.3.peg.1511, 675806.3.peg.1512, 675806.3.peg.1547